DF (cumbof/muODE): sucrose degradation IV (sucrose phosphorylase)
Organism: an organism or community that the file does not name
12 reactions and 4 genes.

1. ATP:D-fructose 6-phosphotransferase, EC 2.7.1.1, 2.7.1.2
   ATP + D-Fructose => H+ + ADP + D-fructose-6-phosphate  (cytosol)
   Genes: CP102279_1_1809

2. D-glucose-6-phosphate aldose-ketose-isomerase, EC 5.3.1.9
   D-glucose-6-phosphate <=> D-fructose-6-phosphate  (cytosol)
   Genes: CP102279_1_2838

3. beta-D-Glucose 6-phosphate ketol-isomerase, EC 5.3.1.9
   beta-D-Glucose 6-phosphate <=> D-fructose-6-phosphate  (cytosol)
   Genes: CP102279_1_2838

4. alpha-D-Glucose 1-phosphate 1,6-phosphomutase, EC 5.4.2.2
   Glucose-1-phosphate <=> D-glucose-6-phosphate  (cytosol)
   Genes: CP102279_1_2653

5. alpha-D-Glucose 6-phosphate ketol-isomerase, EC 5.3.1.9
   D-glucose-6-phosphate <=> beta-D-Glucose 6-phosphate  (cytosol)
   Genes: CP102279_1_2838

6. alpha-D-glucose 1,6-phosphomutase, EC 5.4.2.2
   Glucose-1-phosphate <=> beta-D-Glucose 6-phosphate  (cytosol)
   Genes: CP102279_1_2653

7. D-Ribose 1,5-phosphomutase, EC 5.4.2.7
   Ribose 1-phosphate <=> ribose-5-phosphate  (cytosol)
   Genes: CP102279_1_2653 or CP102279_1_91

8. alpha-D-Hexose 1-phosphate 1,6-phosphomutase, EC 5.4.2.2
   alpha-D-Hexose 1-phosphate <=> alpha-D-Hexose 6-phosphate  (cytosol)
   Genes: CP102279_1_2653

9. ATP:D-fructose 6-phosphotransferase, EC 2.7.1.1, 2.7.1.2
   ATP + D-Fructose => H+ + ADP + 6-O-phosphonato-beta-D-fructofuranose  (cytosol)
   Genes: CP102279_1_1809

10. alpha-D-Glucose 6-phosphate ketol-isomerase, EC 5.3.1.9
   6-O-phosphonato-alpha-D-glucopyranose <=> 6-O-phosphonato-beta-D-fructofuranose  (cytosol)
   Genes: CP102279_1_2838

11. D-Ribose 1,5-phosphomutase, EC 5.4.2.7
   Ribose 1-phosphate <=> alpha-D-Ribose 5-phosphate  (cytosol)
   Genes: CP102279_1_2653 or CP102279_1_91

12. ATP:D-fructose 6-phosphotransferase, EC 2.7.1.1, 2.7.1.2
   ATP + FRUCTOSE => H+ + ADP + 6-O-phosphonato-beta-D-fructofuranose  (cytosol)
   Genes: CP102279_1_1809

Genes: CP102279_1_1809, CP102279_1_2838, CP102279_1_2653, CP102279_1_91